Path2Models BMID000000142411: Taurine and hypotaurine metabolism
Organism: Listeria monocytogenes serotype 1/2a (strain 10403S)
6 reactions and 11 genes.
The model assigns no subsystems; reactions are grouped by the KEGG pathway of their KEGG reaction, so a group may be only a fragment of its pathway. Arrows are two-way because the pipeline did not curate directions.

1. L-Alanine:NAD+ oxidoreductase (deaminating), EC 1.4.1.1
   H2O + L-alanine zwitterion + NAD(+) ⇌ H(+) + NADH(2-) + NH4(+) + pyruvate  (intracellular)
   Genes: LMRG_01388

2. L-glutamate:NAD+ oxidoreductase (deaminating), EC 1.4.1.2, 1.4.1.3, 1.4.1.4
   H2O + NAD(+) + L-glutamate ⇌ H(+) + NADH(2-) + NH4(+) + 2-oxoglutarate  (intracellular)
   Genes: LMRG_00242 or LMRG_01044 or LMRG_02537 or LMRG_02538

3. acetyl-CoA:phosphate acetyltransferase, EC 2.3.1.8
   CoA + acetyl phosphate(2-) ⇌ acetyl-CoA(4-) + phosphate  (intracellular)
   Genes: LMRG_01256

4. 3-Sulfo-L-alanine carboxy-lyase (taurine-forming), EC 4.1.1.-, 4.1.1.15, 4.1.1.29
   H(+) + L-cysteate(1-) ⇌ CO(2) + taurine  (intracellular)
   Genes: LMRG_00139 or LMRG_01479 or LMRG_01814

5. 3-Sulfino-L-alanine carboxy-lyase, EC 4.1.1.15, 4.1.1.29
   H(+) + 3-sulfino-L-alanine ⇌ CO(2) + hypotaurine zwitterion  (intracellular)
   Genes: LMRG_00139 or LMRG_01479 or LMRG_01814

6. ATP:acetate phosphotransferase, EC 2.7.2.1, 2.7.2.15
   acetyl phosphate(2-) + ADP ⇌ acetate + ATP  (intracellular)
   Genes: LMRG_00611 or LMRG_01386

Genes: LMRG_01388, LMRG_01256, LMRG_00139, LMRG_01479, LMRG_01814, LMRG_00611, LMRG_01386, LMRG_00242, LMRG_01044, LMRG_02537, LMRG_02538